AGORA2 Streptococcus agalactiae GB00190: Drug metabolism
Organism: Streptococcus agalactiae GB00190
174 reactions and 3 genes.

1. 1-hydroxy S-ibuprofen beta-glucuronidase (1HIBUP_S_GLCAASE)
   1-hydroxy S-ibuprofen-glucuronide + H2O -> 1-hydroxy S-ibuprofen + D-glucuronate + H+  (cytosol)
   Genes: 1154905.3.193_56.peg

2. 1-OH-midazolam-glucuronide beta-glucuronidase (1HMDGLUC_GLCAASE)
   1-OH-midazolam-glucuronide + H2O -> 1-OH-midazolam + D-glucuronate  (cytosol)
   Genes: 1154905.3.193_56.peg

3. 2-hydroxy-atorvastatin-acyl-glucuronide beta-glucuronidase (2HATVACIDGLUC_GLCAASE)
   2-hydroxy-atorvastatin-acyl-glucuronide + H2O -> 2-hydroxy-atorvastatin-acid / ortho-hydroxy-atorvastatin acid + D-glucuronate + H+  (cytosol)
   Genes: 1154905.3.193_56.peg

4. 2-hydroxy-atorvastatin-lactone-glucuronide beta-glucuronidase (2HATVLACGLUC_GLCAASE)
   2-hydroxy-atorvastatin-lactone-glucuronide + H2O -> 2-hydroxy-atorvastatin-lactone / ortho-hydroxy-atorvastatin lactone + D-glucuronate  (cytosol)
   Genes: 1154905.3.193_56.peg

5. 2-hydroxy-S-ibuprofen beta-glucuronidase (2HIBUP_S_GLCAASE)
   2-hydroxy S-ibuprofen-glucuronide + H2O -> 2-hydroxy-S-ibuprofen + D-glucuronate + H+  (cytosol)
   Genes: 1154905.3.193_56.peg

6. 2-Hydroxy Carbamazepine Glucuronide beta-glucuronidase (2OH_CBZ_GLC_GLCAASE)
   2-Hydroxy Carbamazepine Glucuronide + H2O -> 2-Hydroxycarbamazepine + D-glucuronate  (cytosol)
   Genes: 1154905.3.193_56.peg

7. 2-Hydroxymetronidazole Glucuronide beta-glucuronidase (2OH_MTZ_GLC_GLCAASE)
   2-Hydroxymetronidazole Glucuronide + H2O -> 2-Hydroxymetronidazole + D-glucuronate  (cytosol)
   Genes: 1154905.3.193_56.peg

8. 3-hydroxy S-ibuprofen beta-glucuronidase (3HIBUP_S_GLCAASE)
   3-hydroxy S-ibuprofen-glucuronide + H2O -> 3-hydroxy S-ibuprofen + D-glucuronate + H+  (cytosol)
   Genes: 1154905.3.193_56.peg

9. 3-Hydroxy Carbamazepine Glucuronide beta-glucuronidase (3OH_CBZ_GLC_GLCAASE)
   3-Hydroxy Carbamazepine Glucuronide + H2O -> 3-Hydroxycarbamazepine + D-glucuronate  (cytosol)
   Genes: 1154905.3.193_56.peg

10. 3-Hydroxydesloratadine Glucuronide beta-glucuronidase (3OH_DLOR_GLC_GLCAASE)
   3-Hydroxydesloratadine Glucuronide + H2O -> 3-Hydroxydesloratadine + D-glucuronate  (cytosol)
   Genes: 1154905.3.193_56.peg

11. 3-Hydroxy N-Desethylamiodarone Glucuronide (3-Hydroxy_MDEA_Glc) (M15) beta-glucuronidase (3OH_MDEA_GLC_GLCAASE)
   3-Hydroxy N-Desethylamiodarone Glucuronide (3-Hydroxy_MDEA_Glc) (M15) + H2O -> 3-Hydroxy N-Desethylamiodarone (3-Hydroxy_MDEA) (M8) + D-glucuronate  (cytosol)
   Genes: 1154905.3.193_56.peg

12. 3-Hydroxymorphinan O-Glucuronide beta-glucuronidase (3OH_MXN_GLC_GLCAASE)
   3-Hydroxymorphinan O-Glucuronide + H2O -> 3-Hydroxymorphinan + D-glucuronate  (cytosol)
   Genes: 1154905.3.193_56.peg

13. 4-Dehydroxytempol 1-O-Glucuronide beta-glucuronidase (4DH_TPNO_1GLC_GLCAASE)
   4-Dehydroxytempol 1-O-Glucuronide + H2O -> 4-Dehydroxytempol + D-glucuronate + H+  (cytosol)
   Genes: 1154905.3.193_56.peg

14. 4-OH-midazolam-glucuronide beta-glucuronidase (4HMDGLUC_GLCAASE)
   4-OH-midazolam-glucuronide + H2O -> 4-OH-midazolam + D-glucuronate  (cytosol)
   Genes: 1154905.3.193_56.peg

15. 4-Hydroxydiclofenac Glucuronide beta-glucuronidase (4OH_DCF_GLC_GLCAASE)
   4-Hydroxydiclofenac Glucuronide + H2O -> 4-Hydroxydiclofenac + D-glucuronate + H+  (cytosol)
   Genes: 1154905.3.193_56.peg

16. 4-Hydroxybenzyl Ketoprofen Glucuronide beta-glucuronidase (4OH_KP_GLC_GLCAASE)
   4-Hydroxybenzyl Ketoprofen Glucuronide + H2O -> 4-Hydroxybenzyl Ketoprofen + D-glucuronate + H+  (cytosol)
   Genes: 1154905.3.193_56.peg

17. 4-Hydroxy Levamisole Glucuronide beta-glucuronidase (4OH_LEVOLE_GLC_GLCAASE)
   4-Hydroxy Levamisole Glucuronide + H2O -> 4-Hydroxy Levamisole (M1) + D-glucuronate  (cytosol)
   Genes: 1154905.3.193_56.peg

18. 4-Hydroxymethamphetamine Glucuronide beta-glucuronidase (4OH_METH_GLC_GLCAASE)
   4-Hydroxymethamphetamine Glucuronide + H2O -> 4-Hydroxymethamphetamine + D-glucuronate + H+  (cytosol)
   Genes: 1154905.3.193_56.peg

19. 4-Hydroxypropranolol Glucuronide beta-glucuronidase (4OH_PROPL_GLC_GLCAASE)
   4-Hydroxypropranolol Glucuronide + H2O -> 4-Hydroxypropanolol + D-glucuronate  (cytosol)
   Genes: 1154905.3.193_56.peg

20. 4-Hydroxy Triazolam Glucuronide beta-glucuronidase (4OH_TRZ_GLC_GLCAASE)
   4-Hydroxy Triazolam Glucuronide + H2O -> 4-Hydroxytriazolam + D-glucuronate  (cytosol)
   Genes: 1154905.3.193_56.peg

21. 4-Hydroxyvoriconazole Glucuronide beta-glucuronidase (4OH_VCZ_GLC_GLCAASE)
   4-Hydroxyvoriconazole Glucuronide + H2O -> 4-Hydroxyvoriconazole + D-glucuronate + H+  (cytosol)
   Genes: 1154905.3.193_56.peg

22. 5-hydroxy-fluvastatin-glucuronide beta-glucuronidase (5OHFVSGLU_GLCAASE)
   5-hydroxy-fluvastatin-glucuronide + H2O -> 5-hydroxy-fluvastatin + D-glucuronate  (cytosol)
   Genes: 1154905.3.193_56.peg

23. 5-Hydroxy-Sulfapyridine-O-Glucuronide beta-glucuronidase (5OH_SULFP_GLC_GLCAASE)
   5-Hydroxy-Sulfapyridine-O-Glucuronide + H2O -> 5-Hydroxy-Sulfapyridine + D-glucuronate + H+  (cytosol)
   Genes: 1154905.3.193_56.peg

24. 6-beta-OH-gliclazide-glucuronide beta-glucuronidase (6BHGLZGLC_GLCAASE)
   6-beta-OH-gliclazide-glucuronide + H2O -> 6-beta-OH-gliclazide + D-glucuronate  (cytosol)
   Genes: 1154905.3.193_56.peg

25. 6-hydroxy-fluvastatin-glucuronide beta-glucuronidase (6OHFVSGLU_GLCAASE)
   6-hydroxy-fluvastatin-glucuronide + H2O -> 6-hydroxy-fluvastatin + D-glucuronate  (cytosol)
   Genes: 1154905.3.193_56.peg

26. 7-beta-OH-gliclazide beta-glucuronidase (7BHGLZ_GLCAASE)
   7-beta-OH-gliclazide-glucuronide + H2O -> 7-beta-OH-gliclazide + D-glucuronate  (cytosol)
   Genes: 1154905.3.193_56.peg

27. 7-hydroxy-Efavirenz Glucuronide beta-glucuronidase (7OH_EFV_GLC_GLCAASE)
   7-hydroxy-Efavirenz Glucuronide + H2O -> 7-hydroxy-Efavirenz + D-glucuronate + H+  (cytosol)
   Genes: 1154905.3.193_56.peg

28. 8 14-Dihydroxyefavirenz Glucuronide beta-glucuronidase (814DIOH_EFV_GLC_GLCAASE)
   8,14-Dihydroxyefavirenz Glucuronide + H2O -> 8,14-Dihydroxyefavirenz + D-glucuronate + H+  (cytosol)
   Genes: 1154905.3.193_56.peg

29. 8-hydroxy-Efavirenz Glucuronide beta-glucuronidase (8OH_EFV_GLC_GLCAASE)
   8-hydroxy-Efavirenz Glucuronide + H2O -> 8-hydroxy-Efavirenz + D-glucuronate + H+  (cytosol)
   Genes: 1154905.3.193_56.peg

30. Acetaminophen glucuronide beta-glucuronidase (ACMPGLU_GLCAASE)
   Acetaminophen glucuronide + H2O -> acetaminophen/ paracetamol + D-glucuronate  (cytosol)
   Genes: 1154905.3.193_56.peg

31. Acetaminophen Glucuronide beta-glucuronidase (ACMP_GLC_GLCAASE)
   Acetaminophen Glucuronide + H2O -> acetaminophen/ paracetamol + D-glucuronate  (cytosol)
   Genes: 1154905.3.193_56.peg

32. Acetyl 4-Aminobenzoylglycine Glucuronide beta-glucuronidase (AC_AMN_B_GLY_GLC_GLCAASE)
   Acetyl 4-Aminobenzoylglycine Glucuronide + H2O -> Acetyl 4-Aminobenzoylglycine + D-glucuronate  (cytosol)
   Genes: 1154905.3.193_56.peg

33. 4-Hydroxyalprazolam Glucuronide beta-glucuronidase (ALPZ_4OH_GLC_GLCAASE)
   4-Hydroxyalprazolam Glucuronide + H2O -> 4-Hydroxyalprazolam + D-glucuronate  (cytosol)
   Genes: 1154905.3.193_56.peg

34. Alpha-Hydroxyalprazolam Glucuronide beta-glucuronidase (ALPZ_AOH_GLC_GLCAASE)
   Alpha-Hydroxyalprazolam Glucuronide + H2O -> Alpha-Hydroxyalprazolam + D-glucuronate  (cytosol)
   Genes: 1154905.3.193_56.peg

35. Desmethylalfentanil Glucuronide (AM14 Glucuronide) beta-glucuronidase (AM14_GLC_GLCAASE)
   Desmethylalfentanil Glucuronide (AM14 Glucuronide) + H2O -> Desmethylalfentanil (AM14) + D-glucuronate + H+  (cytosol)
   Genes: 1154905.3.193_56.peg

36. AM1c-glucuronide (cyclosporine) beta-glucuronidase (AM1CGLC_GLCAASE)
   AM1c-glucuronide (cyclosporine) + H2O -> AM1c (cyclosporine) + D-glucuronate  (cytosol)
   Genes: 1154905.3.193_56.peg

37. N-(4-Hydroxyphenyl)Propanamide Glucuronide (AM5 Glucuronide) beta-glucuronidase (AM5_GLC_GLCAASE)
   N-(4-Hydroxyphenyl)Propanamide Glucuronide (AM5 Glucuronide) + H2O -> N-(4-Hydroxyphenyl)Propanamide (AM5) + D-glucuronate + H+  (cytosol)
   Genes: 1154905.3.193_56.peg

38. Desmethylnoralfentanil Glucuronide (AM6 Glucuronide) beta-glucuronidase (AM6_GLC_GLCAASE)
   Desmethylnoralfentanil Glucuronide (AM6 Glucuronide) + H2O -> Desmethylnoralfentanil (AM6) + D-glucuronate + H+  (cytosol)
   Genes: 1154905.3.193_56.peg

39. Carboxylamiodarone Glucuronide (M19) beta-glucuronidase (AMIO_C_GLC_GLCAASE)
   Carboxylamiodarone Glucuronide (M19) + H2O -> Carboxylamiodarone (M12) + D-glucuronate + H+  (cytosol)
   Genes: 1154905.3.193_56.peg

40. Amiodarone Glucuronide (M16) beta-glucuronidase (AMIO_GLC_GLCAASE)
   Amiodarone Glucuronide (M16) + H2O -> Amiodarone + D-glucuronate + H+  (cytosol)
   Genes: 1154905.3.193_56.peg

41. Amantadine M6 Glucuronide beta-glucuronidase (AMNTD_M6_GLC_GLCAASE)
   Amantadine M6 Glucuronide + H2O -> Oxidation Product Of M3 M6 + D-glucuronate  (cytosol)
   Genes: 1154905.3.193_56.peg

42. 4-Aminobenzoylglycine Glucuronide beta-glucuronidase (AMN_B_GLY_GLC_GLCAASE)
   4-Aminobenzoylglycine Glucuronide + H2O -> 4-Aminobenzoylglycine + D-glucuronate  (cytosol)
   Genes: 1154905.3.193_56.peg

43. atorvastatin-acyl-glucuronide / G2 beta-glucuronidase (ATVACYLGLUC_GLCAASE)
   atorvastatin-acyl-glucuronide / G2 -> atorvastatin-lactone + D-glucuronate  (cytosol)
   Genes: 1154905.3.193_56.peg

44. atorvastatin-ether-glucuronide -G1 beta-glucuronidase (ATVETHGLUC_GLCAASE)
   atorvastatin-ether-glucuronide -G1 + 2 H2O -> atorvastatin-acid + 2 D-glucuronate  (cytosol)
   Genes: 1154905.3.193_56.peg

45. atorvastatin-lactone-ether-glucuronide / G3 beta-glucuronidase (ATVLACGLUC_GLCAASE)
   atorvastatin-lactone-ether-glucuronide / G3 + H2O -> atorvastatin-lactone + D-glucuronate  (cytosol)
   Genes: 1154905.3.193_56.peg

46. Bis-(P-Hydroxy-Phenyl)-Pyridyl-2-Methane Glucuronide beta-glucuronidase (BHPM_GLC_GLCAASE)
   Bis-(P-Hydroxy-Phenyl)-Pyridyl-2-Methane Glucuronide + H2O -> (Bis-(P-Hydroxyphenyl)-Pyridyl-2-Methane + D-glucuronate + H+  (cytosol)
   Genes: 1154905.3.193_56.peg

47. BILR M10 beta-glucuronidase (BILR_M10_GLCAASE)
   BILR M10 + H2O -> BILR 355 + D-glucuronate + H+  (cytosol)
   Genes: 1154905.3.193_56.peg

48. BILR M12 beta-glucuronidase (BILR_M12_GLCAASE)
   BILR M12 + H2O -> BILR M7 + D-glucuronate + H+  (cytosol)
   Genes: 1154905.3.193_56.peg

49. BILR M15 beta-glucuronidase (BILR_M15_GLCAASE)
   BILR M15 + H2O -> BILR M14 + D-glucuronate + H+  (cytosol)
   Genes: 1154905.3.193_56.peg

50. BILR M16 beta-glucuronidase (BILR_M16_GLCAASE)
   BILR M16 + H2O -> BILR 355 + D-glucuronate + H+  (cytosol)
   Genes: 1154905.3.193_56.peg

51. Bosentan Glucuronide beta-glucuronidase (BSN_GLC_GLCAASE)
   Bosentan Glucuronide + H2O -> Bosentan + D-glucuronate + H+  (cytosol)
   Genes: 1154905.3.193_56.peg

52. Benzoic Acid Glucuronide beta-glucuronidase (BZ_GLC_GLCAASE)
   Benzoic Acid Glucuronide + H2O -> benzoate + D-glucuronate + H+  (cytosol)
   Genes: 1154905.3.193_56.peg

53. S-carboxy ibuprofen beta-glucuronidase (CARIBUP_S_GLCAASE)
   S-carboxy ibuprofen glucuronide + H2O -> S-carboxy ibuprofen + D-glucuronate + H+  (cytosol)
   Genes: 1154905.3.193_56.peg

54. Carbamazepine Glucuronide beta-glucuronidase (CBZ_GLC_GLCAASE)
   Carbamazepine Glucuronide + H2O -> Carbamazepine + D-glucuronate  (cytosol)
   Genes: 1154905.3.193_56.peg

55. CD6168 Glucuronide beta-glucuronidase (CD6168_GLC_GLCAASE)
   CD6168 Glucuronide + H2O -> CD6168 + D-glucuronate + 2 H+  (cytosol)
   Genes: 1154905.3.193_56.peg

56. Chloramphenicol 3-Glucuronide beta-glucuronidase (CHLPHNCL_GLC_GLCAASE)
   Chloramphenicol 3-Glucuronide + H2O -> Chloramphenicol + D-glucuronate  (cytosol)
   Genes: 1154905.3.193_56.peg

57. Chloramphenicol Microbiota nitroreduction (CAP_NR)
   Chloramphenicol + H+ + NADPH <-> H2O + NADP+ + Nitrosochloramphenicol  (cytosol)
   Genes: 1154905.3.1733.peg

58. Carboxycelecoxib Glucuronide beta-glucuronidase (CLCXB_C_GLC_GLCAASE)
   Carboxycelecoxib Glucuronide + H2O -> Carboxycelecoxib + D-glucuronate + H+  (cytosol)
   Genes: 1154905.3.193_56.peg

59. Celecoxib Glucuronide beta-glucuronidase (CLCXB_GLC_GLCAASE)
   Celecoxib Glucuronide + H2O -> Celecoxib + D-glucuronate  (cytosol)
   Genes: 1154905.3.193_56.peg

60. Clopidogrel Acyl-Beta-D-Glucuronide beta-glucuronidase (CLOBI_GLC_GLCAASE)
   Clopidogrel Acyl-Beta-D-Glucuronide + H2O -> Clopidogrel Carboxylic Acid + D-glucuronate  (cytosol)
   Genes: 1154905.3.193_56.peg

61. cerivastatin-M1-glucuronide beta-glucuronidase (CVM1GLUC_GLCAASE)
   cerivastatin-M1-glucuronide + H2O -> cerivastatin-M1 + D-glucuronate  (cytosol)
   Genes: 1154905.3.193_56.peg

62. cerivastatin-M23-glucuronide beta-glucuronidase (CVM23GLUC_GLCAASE)
   cerivastatin-M23-glucuronide + H2O -> cerivastatin-M23 + D-glucuronate  (cytosol)
   Genes: 1154905.3.193_56.peg

63. Clonazepam Microbiota nitroreduction (CZP_NR)
   Clonazepam + 3 H+ + 3 NADPH <-> 7-Aminoclonazepam + 2 H2O + 3 NADP+  (cytosol)
   Genes: 1154905.3.1733.peg

64. Deaminated Amiodarone Glucuronide (M14) beta-glucuronidase (DAA_GLC_GLCAASE)
   Deaminated Amiodarone Glucuronide (M14) + H2O -> Deaminated Amiodarone (M5) + D-glucuronate  (cytosol)
   Genes: 1154905.3.193_56.peg

65. Diclofenac Acyl Glucuronide beta-glucuronidase (DCF_GLC_GLCAASE)
   Diclofenac Acyl Glucuronide + H2O -> Diclofenac + D-glucuronate + H+  (cytosol)
   Genes: 1154905.3.193_56.peg

66. Di-N-Desethylamiodarone Glucuronide Conjugate (DDEA_Glc) beta-glucuronidase (DDEA_GLC_GLCAASE)
   Di-N-Desethylamiodarone Glucuronide Conjugate (DDEA_Glc) + H2O -> Di-N-Desethylamiodarone (DDEA) + D-glucuronate  (cytosol)
   Genes: 1154905.3.193_56.peg

67. Desmethylastemozole Glucuronide beta-glucuronidase (DES_ASTZL_GLC_GLCAASE)
   Desmethylastemozole Glucuronide + H2O -> Desmethylastemizole + D-glucuronate  (cytosol)
   Genes: 1154905.3.193_56.peg

68. Cytidine Deaminase (Gemcitabine) (DFDCYTDD)
   Gemcitabine + H2O + H+ -> 2,2-Difluorodeoxyuridine + Ammonium  (cytosol)
   Genes: 1154905.3.419.peg

69. Digoxin 16-Glucuronide beta-glucuronidase (DIGOXIN_GLC_GLCAASE)
   Digoxin 16-Glucuronide + H2O -> Digoxin + D-glucuronate + H+  (cytosol)
   Genes: 1154905.3.193_56.peg

70. Deleobuvir Glucuronide beta-glucuronidase (DLB_GLC_GLCAASE)
   Deleobuvir Glucuronide + H2O -> Deleobuvir + D-glucuronate + 2 H+  (cytosol)
   Genes: 1154905.3.193_56.peg

71. Donepezil Metabolite M11 beta-glucuronidase (DNPZ_M11_GLCAASE)
   Donepezil Metabolite M11 + H2O -> 6-O-Desmethyldonepezil + D-glucuronate  (cytosol)
   Genes: 1154905.3.193_56.peg

72. Donepezil Metabolite M12 beta-glucuronidase (DNPZ_M12_GLCAASE)
   Donepezil Metabolite M12 + H2O -> 5-O-Desmethyl Donepezil + D-glucuronate  (cytosol)
   Genes: 1154905.3.193_56.peg

73. Donepezil Metabolite M13 beta-glucuronidase (DNPZ_M13_GLCAASE)
   Donepezil Metabolite M13 + H2O -> Donepezil Metabolite M9 + D-glucuronate  (cytosol)
   Genes: 1154905.3.193_56.peg

74. Donepezil Metabolite M14 beta-glucuronidase (DNPZ_M14_GLCAASE)
   Donepezil Metabolite M14 + H2O -> Donepezil Metabolite M9 + D-glucuronate  (cytosol)
   Genes: 1154905.3.193_56.peg

75. Etravarine Dihydroxylated Glucuronide beta-glucuronidase (DOH_ETR_GLC_GLCAASE)
   Etravarine Dihydroxylated Glucuronide + H2O -> Etravarine Dihydroxylated (M4, M5, M6) + D-glucuronate + H+  (cytosol)
   Genes: 1154905.3.193_56.peg

76. Dihydroxyvoriconazole Glucuronide beta-glucuronidase (DOH_VCZ_GLC_GLCAASE)
   Dihydroxyvoriconazole Glucuronide + H2O -> Dihydroxyvoriconazole + D-glucuronate + H+  (cytosol)
   Genes: 1154905.3.193_56.peg

77. Dextrorphan O-Glucuronide beta-glucuronidase (DXO_GLC_GLCAASE)
   Dextrorphan O-Glucuronide + H2O -> Dextrorphan + D-glucuronate + H+  (cytosol)
   Genes: 1154905.3.193_56.peg

78. Efavirenz Glucuronide beta-glucuronidase (EFV_GLC_GLCAASE)
   Efavirenz Glucuronide + H2O -> Efavirenz + D-glucuronate + H+  (cytosol)
   Genes: 1154905.3.193_56.peg

79. Eltrombopag Glucuronide (M2) beta-glucuronidase (ELTR_GLC_GLCAASE)
   Eltrombopag Glucuronide (M2) + H2O -> Eltrombopag + D-glucuronate + H+  (cytosol)
   Genes: 1154905.3.193_56.peg

80. Eltrombopag M4 (Glucuronide Conjugate) beta-glucuronidase (ELTR_M4_GLCAASE)
   Eltrombopag M4 (Glucuronide Conjugate) + H2O -> D-glucuronate + H+ + Sb_Y (Intermediate Of M4)  (cytosol)
   Genes: 1154905.3.193_56.peg

81. Estradiol-17-glucuronide beta-glucuronidase (ESTRADIOLGLC_GLCAASE)
   17beta-estradiol 3-glucosiduronic acid + H2O -> Estradiol c + D-glucuronate + H+  (cytosol)
   Genes: 1154905.3.193_56.peg

82. Estriol-16-glucuronide beta-glucuronidase (ESTRIOLGLC_GLCAASE)
   16-Glucuronide-estriol + H2O -> Estriol c + D-glucuronate + H+  (cytosol)
   Genes: 1154905.3.193_56.peg

83. Estrone-3-glucuronide beta-glucuronidase (ESTRONEGLC_GLCAASE)
   estrone 3-glucosiduronic acid + H2O -> Estrone cytosol + D-glucuronate + H+  (cytosol)
   Genes: 1154905.3.193_56.peg

84. Ezetimibe Glucuronide beta-glucuronidase (EZTMB_GLC_GLCAASE)
   Ezetimibe Glucuronide + H2O -> Ezetimibe + D-glucuronate  (cytosol)
   Genes: 1154905.3.193_56.peg

85. fluvstatin-glucuronide beta-glucuronidase (FVSGLUC_GLCAASE)
   fluvstatin-glucuronide + H2O -> fluvastatin + D-glucuronate  (cytosol)
   Genes: 1154905.3.193_56.peg

86. des-isopropyl-dihydro-fluvastatin-tetranor-glucuronide beta-glucuronidase (FVSTETGLU_GLCAASE)
   des-isopropyl-dihydro-fluvastatin-tetranor-glucuronide + H2O -> des-isopropyl-dihydro-fluvastatin-tetranor + D-glucuronate  (cytosol)
   Genes: 1154905.3.193_56.peg

87. Galantamine Glucuronide beta-glucuronidase (GLTMN_GLC_GLCAASE)
   Galantamine Glucuronide + H2O -> D-glucuronate + Galantamine  (cytosol)
   Genes: 1154905.3.193_56.peg

88. Gemfibrozil 1-O-Beta-Glucuronide beta-glucuronidase (GMFL_GLC_GLCAASE)
   Gemfibrozil 1-O-Beta-Glucuronide + H2O -> D-glucuronate + Gemfibrozil + H+  (cytosol)
   Genes: 1154905.3.193_56.peg

89. M3 Glucuronide beta-glucuronidase (GMFL_MIII_GLC_GLCAASE)
   M3 Glucuronide + H2O -> D-glucuronate + Gemfibrozil M3 (Benzoic Acid Metabolite) + H+  (cytosol)
   Genes: 1154905.3.193_56.peg

90. M2 Glucuronide beta-glucuronidase (GMFL_MII_GLC_GLCAASE)
   M2 Glucuronide + H2O -> D-glucuronate + Gemfibrozil M2 (Benzyl Alcohol Metabolite) + H+  (cytosol)
   Genes: 1154905.3.193_56.peg

91. M1 Glucuronide beta-glucuronidase (GMFL_MI_GLC_GLCAASE)
   M1 Glucuronide + H2O -> D-glucuronate + Gemfibrozil M1 (4-Ring Hydroxylated Metabolite) + H+  (cytosol)
   Genes: 1154905.3.193_56.peg

92. glucuronide-thiomethyl-acetaminophen conjugate beta-glucuronidase (GTACMP_GLCAASE)
   glucuronide-thiomethyl-acetaminophen conjugate + H2O -> D-glucuronate + thiomethyl-conjugate-acetaminophen  (cytosol)
   Genes: 1154905.3.193_56.peg

93. Hesperetin 3 7-Diglucuronide beta-glucuronidase (HST_37_DIGLC_GLCAASE)
   H2O + Hesperetin 3,7-Diglucuronide -> D-glucuronate + Hesperetin 7-O-Glucuronide (Aglycone Of Hesperidin)  (cytosol)
   Genes: 1154905.3.193_56.peg

94. Hesperetin 7-O-Glucuronide (Aglycone Of Hesperidin) beta-glucuronidase (HST_7_GLC_GLCAASE)
   H2O + Hesperetin 7-O-Glucuronide (Aglycone Of Hesperidin) -> D-glucuronate + Hesperetin  (cytosol)
   Genes: 1154905.3.193_56.peg

95. Hesperetin 3 7-Diglucuronide beta-glucuronidase (HST_37_DIGLC_GLCAASE2)
   H2O + Hesperetin 3,7-Diglucuronide -> D-glucuronate + Hesperetin 3-O-Glucuronide (Aglycone Of Hesperidin)  (cytosol)
   Genes: 1154905.3.193_56.peg

96. Hesperetin 3-O-Glucuronide (Aglycone Of Hesperidin) beta-glucuronidase (HST_3_GLC_GLCAASE)
   H2O + Hesperetin 3-O-Glucuronide (Aglycone Of Hesperidin) -> D-glucuronate + Hesperetin  (cytosol)
   Genes: 1154905.3.193_56.peg

97. Hesperetin 3-O-Glucuronide 7-Sulfate beta-glucuronidase (HST_3GLC_7S_GLCAASE)
   H2O + Hesperetin 3-O-Glucuronide 7-Sulfate -> D-glucuronate + H+ + Hesperetin 7-O-Sulfate  (cytosol)
   Genes: 1154905.3.193_56.peg

98. Hesperetin 7-O-Glucuronide 3-Sulfate beta-glucuronidase (HST_7GLC_3S_GLCAASE)
   H2O + Hesperetin 7-O-Glucuronide 3-Sulfate -> D-glucuronate + H+ + Hesperetin 3-O-Sulfate  (cytosol)
   Genes: 1154905.3.193_56.peg

99. ibuprofen acyl glucuronide beta-glucuronidase (IBUPGLUC_GLCAASE)
   H2O + ibuprofen acyl glucuronide -> D-glucuronate + H+ + ibuprofen-S  (cytosol)
   Genes: 1154905.3.193_56.peg

100. Indomethacin Glucuronide beta-glucuronidase (IMN_GLC_GLCAASE)
   H2O + Indomethacin Glucuronide -> D-glucuronate + H+ + Indomethacin  (cytosol)
   Genes: 1154905.3.193_56.peg

101. Indanyl Glucuronide M1 beta-glucuronidase (INV_M1_GLCAASE)
   H2O + Indanyl Glucuronide M1 -> D-glucuronate + H+ + Indinavir  (cytosol)
   Genes: 1154905.3.193_56.peg

102. Isosorbide 5-Mononitrate 2-Beta-D-Glucuronide beta-glucuronidase (ISOSORBIDE_5MN_GLC_GLCAASE)
   H2O + Isosorbide 5-Mononitrate 2-Beta-D-Glucuronide -> D-glucuronate + Isosorbide 5-Mononitrate  (cytosol)
   Genes: 1154905.3.193_56.peg

103. Ketoprofen Glucuronide beta-glucuronidase (KPROFEN_GLC_GLCAASE)
   H2O + Ketoprofen Glucuronide -> D-glucuronate + H+ + Ketoprofen (2-(3-Benzoylphenyl)Propionic Acid)  (cytosol)
   Genes: 1154905.3.193_56.peg

104. Losartan-N1-glucuronide beta-glucuronidase (LSTN1GLUC_GLCAASE)
   H2O + Losartan-N1-glucuronide -> D-glucuronate + H+ + Losartan  (cytosol)
   Genes: 1154905.3.193_56.peg

105. Losartan-M4 (glucuronide derivative) beta-glucuronidase (LSTNM4_GLCAASE)
   H2O + Losartan-M4 (glucuronide derivative) -> D-glucuronate + H+ + Losartan-E3174/ losartan-M6  (cytosol)
   Genes: 1154905.3.193_56.peg

106. Losartan-N2-glucuronide / Losartan-M7 beta-glucuronidase (LSTNM7_GLCAASE)
   H2O + Losartan-N2-glucuronide / Losartan-M7 -> D-glucuronate + H+ + Losartan  (cytosol)
   Genes: 1154905.3.193_56.peg

107. Midazolam-glucuronide beta-glucuronidase (MDZGLC_GLCAASE)
   H2O + Midazolam-Glucuronide -> D-glucuronate + H+ + Midazolam  (cytosol)
   Genes: 1154905.3.193_56.peg

108. Midazolam Glucuronide beta-glucuronidase (MDZ_GLC_GLCAASE)
   H2O + Midazolam Glucuronide -> D-glucuronate + Midazolam  (cytosol)
   Genes: 1154905.3.193_56.peg

109. Misonidazole Glucuronide beta-glucuronidase (MISO_GLC_GLCAASE)
   H2O + Misonidazole Glucuronide -> D-glucuronate + Misonidazole  (cytosol)
   Genes: 1154905.3.193_56.peg

110. Morphine 3-Glucuronide beta-glucuronidase (MRPHN_3GLC_GLCAASE)
   H2O + Morphine 3-Glucuronide -> D-glucuronate + H+ + Morphine  (cytosol)
   Genes: 1154905.3.193_56.peg

111. Morphine 6-Glucuronide beta-glucuronidase (MRPHN_6GLC_GLCAASE)
   H2O + Morphine 6-Glucuronide -> D-glucuronate + H+ + Morphine  (cytosol)
   Genes: 1154905.3.193_56.peg

112. Metronidazole Beta-D-Glucuronide beta-glucuronidase (MTZ_GLC_GLCAASE)
   H2O + Metronidazole Beta-D-Glucuronide -> D-glucuronate + Metronidazole  (cytosol)
   Genes: 1154905.3.193_56.peg

113. Nisoldipine (M5) Glucuronide beta-glucuronidase (NSLDP_M5_GLC_GLCAASE)
   H2O + Nisoldipine (M5) Glucuronide -> D-glucuronate + H+ + Nisoldipine (M5)  (cytosol)
   Genes: 1154905.3.193_56.peg

114. Norverapamil Glucuronide beta-glucuronidase (NVERP_GLC_GLCAASE)
   H2O + H+ + Norverapamil Glucuronide -> D-glucuronate + Norverapamil  (cytosol)
   Genes: 1154905.3.193_56.peg

115. Nitrazepam Microbiota nitroreduction (NZP_NR)
   3 H+ + 3 NADPH + Nitrazepam, Benzalin, Neozepam <-> 7-Amino Nitrozepam + 2 H2O + 3 NADP+  (cytosol)
   Genes: 1154905.3.1733.peg

116. N-Hydroxylated Phenacetin Glucuronide beta-glucuronidase (N_OH_PHTN_GLC_GLCAASE)
   N-Hydroxylated Phenacetin Glucuronide + H2O -> N-Hydroxylated Phenacetin + D-glucuronate  (cytosol)
   Genes: 1154905.3.193_56.peg

117. O-Desmethylepigalantamine Glucuronide beta-glucuronidase (ODSM_EGLTMN_GLC_GLCAASE)
   H2O + O-Desmethylepigalantamine Glucuronide -> D-glucuronate + O-Desmethylepigalantamine  (cytosol)
   Genes: 1154905.3.193_56.peg

118. O-Desmethylgalantamine Glucuronide beta-glucuronidase (ODSM_GLTMN_GLC_GLCAASE)
   H2O + O-Desmethylgalantamine Glucuronide -> D-glucuronate + O-Desmethylgalantamine  (cytosol)
   Genes: 1154905.3.193_56.peg

119. Etravarine Monohydroxylated Glucuronide (M7) beta-glucuronidase (OH_ETR_GLC_GLCAASE)
   H2O + Etravarine Monohydroxylated Glucuronide (M7) -> D-glucuronate + H+ + Etravarine Monohydroxylated (M1, M2, M3)  (cytosol)
   Genes: 1154905.3.193_56.peg

120. Phenobarbital O-Glucuronide beta-glucuronidase (OH_PBL_GLC_GLCAASE)
   H2O + Phenobarbital O-Glucuronide -> D-glucuronate + P-Hydroxyphenobarbital  (cytosol)
   Genes: 1154905.3.193_56.peg

121. 3-(3-Hydroxyphenyl)Propionate Glucuronide beta-glucuronidase (PHPPA_GLC_GLCAASE)
   H2O + 3-(3-Hydroxyphenyl)Propionate Glucuronide -> D-glucuronate + p-hydroxyphenylpropionic acid  (cytosol)
   Genes: 1154905.3.193_56.peg

122. Phenacetin Glucuronide beta-glucuronidase (PHTN_GLC_GLCAASE)
   H2O + Phenacetin Glucuronide -> N-Hydroxylated Phenacetin + D-glucuronate  (cytosol)
   Genes: 1154905.3.193_56.peg

123. Probenecid Acyl Beta-D-Glucuronide beta-glucuronidase (PROB_GLC_GLCAASE)
   H2O + Probenecid Acyl Beta-D-Glucuronide -> D-glucuronate + H+ + Probenecid  (cytosol)
   Genes: 1154905.3.193_56.peg

124. Prontosil Glucuronide beta-glucuronidase (PRONT_GLC_GLCAASE)
   H2O + Prontosil Glucuronide -> D-glucuronate + Prontosil  (cytosol)
   Genes: 1154905.3.193_56.peg

125. Propranolol Glucuronide beta-glucuronidase (PROPL_GLC_GLCAASE)
   H2O + Propranolol Glucuronide -> D-glucuronate + Propranolol  (cytosol)
   Genes: 1154905.3.193_56.peg

126. Paroxetine Mii Glucuronide beta-glucuronidase (PRX_MII_GLC_GLCAASE)
   H2O + Paroxetine Mii Glucuronide -> D-glucuronate + H+ + Paroxetine Mii  (cytosol)
   Genes: 1154905.3.193_56.peg

127. Paroxetine Mi Glucuronide beta-glucuronidase (PRX_MI_GLC_GLCAASE)
   H2O + Paroxetine Mi Glucuronide -> D-glucuronate + H+ + Paroxetine Mi  (cytosol)
   Genes: 1154905.3.193_56.peg

128. pitavastatin-glucuronide beta-glucuronidase (PTVSTGLUC_GLCAASE)
   2 H2O + pitavastatin-glucuronide -> 2 D-glucuronate + 2 H+ + pitavastatin  (cytosol)
   Genes: 1154905.3.193_56.peg

129. pravastatin glucuronide beta-glucuronidase (PVSGLUC_GLCAASE)
   H2O + pravastatin glucuronide -> D-glucuronate + pravastatin  (cytosol)
   Genes: 1154905.3.193_56.peg

130. Lactam N-Glucuronide Of R406 beta-glucuronidase (R406_GLC_GLCAASE)
   H2O + Lactam N-Glucuronide Of R406 -> D-glucuronate + H+ + R406  (cytosol)
   Genes: 1154905.3.193_56.peg

131. Glucuronide R529 beta-glucuronidase (R529_GLC_GLCAASE)
   H2O + Glucuronide R529 -> D-glucuronate + H+ + R529  (cytosol)
   Genes: 1154905.3.193_56.peg

132. Regorafenib-glucuronide beta-glucuronidase (REGFNB_GLC_GLCAASE)
   H2O + regorafenib-N-ß-glucuronide -> D-glucuronate + H+ + Regorafenib  (cytosol)
   Genes: 1154905.3.193_56.peg

133. Repaglinide Acyl-Beta-D-Glucuronide beta-glucuronidase (REP_GLC_GLCAASE)
   H2O + Repaglinide Acyl-Beta-D-Glucuronide -> D-glucuronate + H+ + Repaglinide  (cytosol)
   Genes: 1154905.3.193_56.peg

134. SKF 104557 Carbamyl Glucuronide beta-glucuronidase (RPN_104557_CB_GLC_GLCAASE)
   H2O + SKF 104557 Carbamyl Glucuronide -> CO2 + D-glucuronate + H+ + SKF 104557 (N-Despropyl Ropinirole)  (cytosol)
   Genes: 1154905.3.193_56.peg

135. SKF 96990 Glucuronide beta-glucuronidase (RPN_96990_GLC_GLCAASE)
   H2O + SKF 96990 Glucuronide -> D-glucuronate + SKF 96990  (cytosol)
   Genes: 1154905.3.193_56.peg

136. SKF 89124 Glucuronide beta-glucuronidase (RPN_OH_GLC_GLCAASE)
   H2O + SKF 89124 Glucuronide -> D-glucuronate + Hydroxy Ropinirole  (cytosol)
   Genes: 1154905.3.193_56.peg

137. rosuvastatin-glucuronide beta-glucuronidase (RSVGLUC_GLCAASE)
   2 H2O + rosuvastatin-glucuronide -> 2 D-glucuronate + 2 H+ + rosuvastatin  (cytosol)
   Genes: 1154905.3.193_56.peg

138. R-6-Hydroxywarfarin Glucuronate beta-glucuronidase (R_6OH_WARF_GLC_GLCAASE)
   R-6-Hydroxywarfarin Glucuronate + H2O -> R-6-Hydroxywarfarin + D-glucuronate + 2 H+  (cytosol)
   Genes: 1154905.3.193_56.peg

139. R-7-Hydroxy Warfarin Glucuronate beta-glucuronidase (R_7OH_WARF_GLC_GLCAASE)
   R-7-Hydroxy Warfarin Glucuronate + H2O -> R-7-Hydroxywarfarin + D-glucuronate + 2 H+  (cytosol)
   Genes: 1154905.3.193_56.peg

140. R-8-Hydroxywarfarin Glucuronate beta-glucuronidase (R_8OH_WARF_GLC_GLCAASE)
   R-8-Hydroxywarfarin Glucuronate + H2O -> R-8-Hydroxywarfarin + D-glucuronate + 2 H+  (cytosol)
   Genes: 1154905.3.193_56.peg

141. SCH 488128 beta-glucuronidase (SCH_488128_GLCAASE)
   H2O + SCH 488128 -> Ezetimibe + D-glucuronate  (cytosol)
   Genes: 1154905.3.193_56.peg

142. SCH 57871 Glucuronide beta-glucuronidase (SCH_57871_GLC_GLCAASE)
   H2O + SCH 57871 Glucuronide -> D-glucuronate + SCH 57871  (cytosol)
   Genes: 1154905.3.193_56.peg

143. Nw 1689 Acyl Glucuronide beta-glucuronidase (SFND_1689_GLC_GLCAASE)
   H2O + Nw 1689 Acyl Glucuronide -> D-glucuronate + H+ + Nw 1689 (N-Dealkylated Safinamide)  (cytosol)
   Genes: 1154905.3.193_56.peg

144. Sulfathiazole Glucuronide beta-glucuronidase (SFTZ_GLC_GLCAASE)
   H2O + Sulfathiazole Glucuronide -> D-glucuronate + Sulfathiazole  (cytosol)
   Genes: 1154905.3.193_56.peg

145. simvastatin-acyl-glucuronide beta-glucuronidase (SIMVGLUC_GLCAASE)
   H2O + simvastatin-acyl-glucuronide -> D-glucuronate + H+ + simvastatin dihydroxy acid form  (cytosol)
   Genes: 1154905.3.193_56.peg

146. 2-Sulfamoylacetylphenol Glucuronide beta-glucuronidase (SMAP_GLC_GLCAASE)
   H2O + 2-Sulfamoylacetylphenol Glucuronide -> D-glucuronate + H+ + 2-Sulfamoylacetylphenol  (cytosol)
   Genes: 1154905.3.193_56.peg

147. SN38 glucuronide beta-glucuronidase (SN38G_GLCAASE)
   H2O + SN38 glucuronide -> D-glucuronate + H+ + SN-38  (cytosol)
   Genes: 1154905.3.193_56.peg

148. Sulfinpyrazone Glucuronide beta-glucuronidase (SPZ_GLC_GLCAASE)
   H2O + Sulfinpyrazone Glucuronide -> D-glucuronate + Sulfinpyrazone  (cytosol)
   Genes: 1154905.3.193_56.peg

149. Sulfinpyrazone Sulfone Glucuronide beta-glucuronidase (SPZ_SFN_GLC_GLCAASE)
   H2O + Sulfinpyrazone Sulfone Glucuronide -> D-glucuronate + Sulfinpyrazone Sulfone  (cytosol)
   Genes: 1154905.3.193_56.peg

150. Sitagliptin M3 (Ether Glucuronide Conjugate Of A Hydroxylated Derivative) beta-glucuronidase (STG_M3_GLCAASE)
   H2O + Sitagliptin M3 (Ether Glucuronide Conjugate Of A Hydroxylated Derivative) -> D-glucuronate + Sitagliptin  (cytosol)
   Genes: 1154905.3.193_56.peg

151. Sitagliptin M4 (N-Carbomyl Glucuronide Conjugate) beta-glucuronidase (STG_M4_GLCAASE)
   H2O + H+ + Sitagliptin M4 (N-Carbomyl Glucuronide Conjugate) -> CO2 + D-glucuronate + Sitagliptin  (cytosol)
   Genes: 1154905.3.193_56.peg

152. S-4-Hydroxywarfarin Glucuronate beta-glucuronidase (S_4OH_WARF_GLC_GLCAASE)
   S-4-Hydroxywarfarin Glucuronate + H2O -> S-4-Hydroxywarfarin + D-glucuronate + 2 H+  (cytosol)
   Genes: 1154905.3.193_56.peg

153. S-6-Hydroxywarfarin Glucuronate beta-glucuronidase (S_6OH_WARF_GLC_GLCAASE)
   S-6-Hydroxywarfarin Glucuronate + H2O -> S-6-Hydroxywarfarin + D-glucuronate + 2 H+  (cytosol)
   Genes: 1154905.3.193_56.peg

154. N-(2-Methyl-3-Chlorophenyl)-Anthranilic Acid beta-glucuronidase (TAT_GLCAASE)
   H2O + N-(2-Methyl-3-Chlorophenyl)-Anthranilic Acid -> D-glucuronate + H+ + Tolfenamic Acid  (cytosol)
   Genes: 1154905.3.193_56.peg

155. Troglitazone Glucuronide beta-glucuronidase (TGZ_GLC_GLCAASE)
   H2O + Troglitazone Glucuronide -> D-glucuronate + Troglitazone  (cytosol)
   Genes: 1154905.3.193_56.peg

156. N-(2-Hydroxymethyl-3-Chlorophenyl)-Anthranilic Acid beta-glucuronidase (TLF_A_M1_GLCAASE)
   H2O + N-(2-Hydroxymethyl-3-Chlorophenyl)-Anthranilic Acid -> D-glucuronate + H+ + Tolfenamic Acid 2  (cytosol)
   Genes: 1154905.3.193_56.peg

157. N-(2-Hydroxymethyl-3-Chloro-4-Hydroxyphenyl)-Anthranilic Acid beta-glucuronidase (TLF_A_M2_GLCAASE)
   H2O + N-(2-Hydroxymethyl-3-Chloro-4-Hydroxyphenyl)-Anthranilic Acid -> D-glucuronate + H+ + Tolfenamic Acid 2A  (cytosol)
   Genes: 1154905.3.193_56.peg

158. N-(2-Formyl-3-Chlorophenyl) Anthranilic Acid beta-glucuronidase (TLF_A_M3_GLCAASE)
   H2O + N-(2-Formyl-3-Chlorophenyl) Anthranilic Acid -> D-glucuronate + H+ + Tolfenamic Acid 3  (cytosol)
   Genes: 1154905.3.193_56.peg

159. Tolfenamic Acid M4A beta-glucuronidase (TLF_A_M4A_GLCAASE)
   H2O + Tolfenamic Acid M4A -> D-glucuronate + H+ + Tolfenamic Acid 1A  (cytosol)
   Genes: 1154905.3.193_56.peg

160. N-(2-Methyl-3- Chloro-4-Hydroxyphenyl)-Anthranilic Acid beta-glucuronidase (TLF_A_M4_GLCAASE)
   H2O + N-(2-Methyl-3- Chloro-4-Hydroxyphenyl)-Anthranilic Acid -> D-glucuronate + H+ + Tolfenamic Acid 1A  (cytosol)
   Genes: 1154905.3.193_56.peg

161. Tolfenamic Acid M5A beta-glucuronidase (TLF_A_M5A_GLCAASE)
   H2O + Tolfenamic Acid M5A -> D-glucuronate + Tolfenamic Acid 1B  (cytosol)
   Genes: 1154905.3.193_56.peg

162. Tolfenamic Acid M5B beta-glucuronidase (TLF_A_M5B_GLCAASE)
   H2O + Tolfenamic Acid M5B -> D-glucuronate + N-(2-Methyl-3-Chloro-5-Hydroxyphenyl)-Anthranilic Acid  (cytosol)
   Genes: 1154905.3.193_56.peg

163. N-(2-Methyl-3-Chloro-5-Hydroxyphenyl)-Anthranilic Acid beta-glucuronidase (TLF_A_M5_GLCAASE)
   H2O + N-(2-Methyl-3-Chloro-5-Hydroxyphenyl)-Anthranilic Acid -> D-glucuronate + H+ + Tolfenamic Acid 1B  (cytosol)
   Genes: 1154905.3.193_56.peg

164. N-(2-Carboxy-3-Chlorophenyl)-Anthranilic Acid beta-glucuronidase (TLF_A_M6_GLCAASE)
   H2O + N-(2-Carboxy-3-Chlorophenyl)-Anthranilic Acid -> D-glucuronate + H+ + Tolfenamic Acid 4  (cytosol)
   Genes: 1154905.3.193_56.peg

165. N-(2-Methyl-3-Chloro-4-Metoxyphenyl)-Anthranilic Acid beta-glucuronidase (TLF_A_M9_GLCAASE)
   H2O + N-(2-Methyl-3-Chloro-4-Metoxyphenyl)-Anthranilic Acid -> D-glucuronate + H+ + Tolfenamic Acid 1X  (cytosol)
   Genes: 1154905.3.193_56.peg

166. Telmisartan Glucuronide beta-glucuronidase (TLMS_GLC_GLCAASE)
   H2O + Telmisartan Glucuronide -> D-glucuronate + H+ + Telmisartan  (cytosol)
   Genes: 1154905.3.193_56.peg

167. Tolcapone N-Acetyl Amino Glucuronide beta-glucuronidase (TOLCP_AC_GLC_GLCAASE)
   H2O + Tolcapone N-Acetyl Amino Glucuronide -> D-glucuronate + Tolcapone N-Acetyl Amino Metabolite  (cytosol)
   Genes: 1154905.3.193_56.peg

168. Tolcapone Amine Glucuronide beta-glucuronidase (TOLCP_AM_GLC_GLCAASE)
   H2O + Tolcapone Amine Glucuronide -> D-glucuronate + Tolcapone Amine Derivative  (cytosol)
   Genes: 1154905.3.193_56.peg

169. Tolcapone 3-Beta-D-Glucuronide beta-glucuronidase (TOLCP_GLC_GLCAASE)
   H2O + Tolcapone 3-Beta-D-Glucuronide -> D-glucuronate + Tolcapone  (cytosol)
   Genes: 1154905.3.193_56.peg

170. Tempol 1-O-Glucuronide And 4-O-Glucoside beta-glucuronidase (TPNO_1GLC_4G_GLCAASE)
   H2O + Tempol 1-O-Glucuronide And 4-O-Glucoside -> D-glucuronate + H+ + Tempol 4-O-Glucoside  (cytosol)
   Genes: 1154905.3.193_56.peg

171. Tempol 4-O-Glucuronide beta-glucuronidase (TPNO_4GLC_GLCAASE)
   H2O + Tempol 4-O-Glucuronide -> D-glucuronate + H+ + Tempol Hydroxylamine  (cytosol)
   Genes: 1154905.3.193_56.peg

172. thiomethyl-sulphoxide-acetaminophen-glucuronide beta-glucuronidase (TSACMGLUC_GLCAASE)
   H2O + thiomethyl-sulphoxide-acetaminophen-glucuronide -> D-glucuronate + thiomethyl-sulphoxide-conjugate-acetaminophen  (cytosol)
   Genes: 1154905.3.193_56.peg

173. Eltrombopag M3 (Glucuronide Conjugate) beta-glucuronidase (ELTR_M3_GLCAASE)
   2 S-Adenosyl-L-homocysteine + Eltrombopag M3 (Glucuronide Conjugate) + 4 H+ + 2 NADH -> 2 S-Adenosyl-L-methionine + D-glucuronate + 2 NAD+ + Sb-611855 (Intermediate Of M3)  (cytosol)
   Genes: 1154905.3.193_56.peg

174. glucuronide-conjugate of 3-methoxy-acetaminophen beta-glucuronidase (GLC3MEACP_GLCAASE)
   S-Adenosyl-L-methionine + glucuronide-conjugate of 3-methoxy-acetaminophen + H2O -> 3-methoxy-acetaminophen + S-Adenosyl-L-homocysteine + D-glucuronate + H+  (cytosol)
   Genes: 1154905.3.193_56.peg